# De Novo Triacylglycerol Biosynthesis TG(20:0/13:0/i-19:0) (SMP0033646, PW034548)

Organism: Homo sapiens
Category: Metabolite Pathway / Metabolic

## Summary
A triglyceride (TG, triacylglycerol, TAG, or triacylglyceride) is an ester derived from glycerol and three fatty acids. Triglycerides are the main constituents of body fat in humans and other animals, as well as vegetable fat. They are also present in the blood to enable the bidirectional transference of adipose fat and blood glucose from the liver, and are a major component of human skin oils. (Wikipedia) De novo biosynthesis of triglycerides is also known as the phosphatidic acid pathway, and it is mainly associated with the liver and adipose tissue. All membrane-localized enzymes are coloured dark green in the image. First, dihydroxyacetone phosphate (or glycerone phosphate) from glycolysis is used by the cytosolic enzyme glycerol-3-phosphate dehydrogenase [NAD(+)] to synthesize sn-glycerol 3-phosphate. Second, the mitochondrial outer membrane enzyme glycerol-3-phosphate acyltransferase esterifies an acyl-group to the sn-1 position of sn-glycerol 3-phosphate to form 1-acyl-sn-glycerol 3-phosphate (lysophosphatidic acid or LPA). The next three steps are localized to the endoplasmic reticulum membrane. The enzyme 1-acyl-sn-glycerol-3-phosphate acyltransferase converts LPA into phosphatidic acid (1,2-diacyl-sn-glycerol 3-phosphate) by esterifying an acyl-group to the sn-2 position of the glycerol backbone. Next, magnesium-dependent phosphatidate phosphatase catalyzes the conversion of phosphatidic acid into diacylglycerol. Last, the enzyme diacylglycerol O-acyltransferase synthesizes triacylglycerol from diacylglycerol and a fatty acyl-CoA.

## Proteins
Glycerol-3-phosphate acyltransferase 1, mitochondrial (GPAM, Q9HCL2); Glycerol-3-phosphate dehydrogenase [NAD(+)], cytoplasmic (GPD1, P21695); 1-acyl-sn-glycerol-3-phosphate acyltransferase alpha (AGPAT1, Q99943); Diacylglycerol O-acyltransferase 1 (DGAT1, O75907); Phosphatidate phosphatase LPIN1 (LPIN1, Q14693)

## Metabolites
Coenzyme A; DG(20:0/13:0/0:0); Dihydroxyacetone phosphate; Eicosanoyl-CoA; Glycerol 3-phosphate; Hydrogen Ion; Isononadecanoyl-CoA; LPA(20:0/0:0); NAD; NADH; PA(20:0/13:0); Phosphate; TG(20:0/13:0/i-19:0); Tridecanoyl-CoA; Water

## Reactions and transport
1. NADH + Dihydroxyacetone phosphate + Hydrogen Ion => NAD + Glycerol 3-phosphate; catalysed by Glycerol-3-phosphate dehydrogenase [NAD(+)], cytoplasmic (GPD1)
2. Eicosanoyl-CoA + Glycerol 3-phosphate => Coenzyme A + LPA(20:0/0:0); catalysed by Glycerol-3-phosphate acyltransferase 1, mitochondrial (GPAM)
3. LPA(20:0/0:0) + Tridecanoyl-CoA => Coenzyme A + PA(20:0/13:0); catalysed by 1-acyl-sn-glycerol-3-phosphate acyltransferase alpha (AGPAT1)
4. Water + PA(20:0/13:0) => Phosphate + DG(20:0/13:0/0:0); catalysed by Phosphatidate phosphatase LPIN1 (LPIN1)
5. Isononadecanoyl-CoA + DG(20:0/13:0/0:0) => Coenzyme A + TG(20:0/13:0/i-19:0); catalysed by Diacylglycerol O-acyltransferase 1 (DGAT1)

## Linked pathways
Glycolysis via Dihydroxyacetone phosphate

## References
PMID 18238778, PMID 21873652, PMID 16214399, PMID 8944226, PMID 24549054, PMID 7772607, PMID 14702039, PMID 17974005